# Cardiolipin Biosynthesis CL(14:0/20:0/20:0/i-22:0) (SMP0201594, PW203287)

Organism: Homo sapiens
Category: Metabolic

## Description
Cardiolipin (CL) is an important component of the inner mitochondrial membrane where it constitutes about 20% of the total lipid composition. It is essential for the optimal function of numerous enzymes that are involved in mitochondrial energy metabolism (Wikipedia). Cardiolipin biosynthesis occurs mainly in the mitochondria, but there also exists an alternative synthesis route for CDP-diacylglycerol that takes place in the endoplasmic reticulum. This second route may supplement this pathway. All membrane-localized enzymes are coloured dark green in the image. First, dihydroxyacetone phosphate (or glycerone phosphate) from glycolysis is used by the cytosolic enzyme glycerol-3-phosphate dehydrogenase [NAD(+)] to synthesize sn-glycerol 3-phosphate. Second, the mitochondrial outer membrane enzyme glycerol-3-phosphate acyltransferase esterifies an acyl-group to the sn-1 position of sn-glycerol 3-phosphate to form 1-acyl-sn-glycerol 3-phosphate (lysophosphatidic acid or LPA). Third, the enzyme 1-acyl-sn-glycerol-3-phosphate acyltransferase converts LPA into phosphatidic acid (PA or 1,2-diacyl-sn-glycerol 3-phosphate) by esterifying an acyl-group to the sn-2 position of the glycerol backbone. PA is then transferred to the inner mitochondrial membrane to continue cardiolipin synthesis. Fourth, magnesium-dependent phosphatidate cytidylyltransferase catalyzes the conversion of PA into CDP-diacylglycerol. Fifth, CDP-diacylglycerol--glycerol-3-phosphate 3-phosphatidyltransferase synthesizes phosphatidylglycerophosphate (PGP). Sixth, phosphatidylglycerophosphatase and protein-tyrosine phosphatase dephosphorylates PGP to form phosphatidylglycerol (PG). Last, cardiolipin synthase catalyzes the synthesis of cardiolipin by transferring a phosphatidyl group from a second CDP-diacylglycerol to PG. It requires a divalent metal cation cofactor.

## References
PMID 16678169, PMID 21173190, PMID 22409430, PMID 18238778, PMID 16460752, PMID 24549054, PMID 7772607, PMID 14702039, PMID 17974005